# Biosynthesis of amino acids - Geobacillus kaustophilus
KEGG pathway gka01230
Organism: Geobacillus kaustophilus (Prokaryotes > Bacteria > Bacilli > Geobacillus)
Projected from a reference pathway through KEGG orthologs, so not all of it need apply to this organism.
Class: Pathway map

This map presents a modular architecture of the biosynthesis pathways of twenty amino acids, which may be viewed as consisting of the core part and its extensions. The core part is the KEGG module for conversion of three-carbon compounds from glyceraldehyde-3P to pyruvate, together with the pathways around serine and glycine. This KEGG module is the most conserved one in the KEGG MODULE database and is found in almost all the completely sequenced genomes. The extensions are the pathways containing the reaction modules RM001, RM033, RM032, and RM002 for biosynthesis of branched-chain amino acids (left) and basic amino acids (bottom), and the pathways for biosynthesis of histidine and aromatic amino acids (top right). It is interesting to note that the so-called essential amino acids that cannot be synthesized in human and other organisms generally appear in these extensions. Furthermore, the bottom extension of basic amino acids appears to be most divergent containing multiple pathways for lysine biosynthesis and multiple gene sets for arginine biosynthesis.

## Valine/isoleucine biosynthesis, pyruvate => valine / 2-oxobutanoate => isoleucine (module M00019, complete in this genome)
1) Pyruvate => (S)-2-Acetolactate. (S)-2-Acetolactate + CO2 <=> 2 Pyruvate (R00226, EC 2.2.1.6). Catalysed by acetolactate synthase I/II/III large subunit: GK0373, GK2661; acetolactate synthase I/III small subunit: GK2660.
2) (S)-2-Acetolactate <=> 3-Hydroxy-3-methyl-2-oxobutanoic acid (R05071, EC 1.1.1.86). Catalysed by ketol-acid reductoisomerase: GK2659.
3) 3-Hydroxy-3-methyl-2-oxobutanoic acid => (R)-2,3-Dihydroxy-3-methylbutanoate. (R)-2,3-Dihydroxy-3-methylbutanoate + NADP+ <=> 3-Hydroxy-3-methyl-2-oxobutanoic acid + NADPH + H+ (R04440, EC 1.1.1.86). Catalysed by ketol-acid reductoisomerase: GK2659.
  Alternative to steps 2-3: (S)-2-Acetolactate => (R)-2,3-Dihydroxy-3-methylbutanoate. (R)-2,3-Dihydroxy-3-methylbutanoate + NADP+ <=> (S)-2-Acetolactate + NADPH + H+ (R04439, EC 1.1.1.86). Catalysed by ketol-acid reductoisomerase: GK2659.
4) (R)-2,3-Dihydroxy-3-methylbutanoate => 3-Methyl-2-oxobutanoic acid. (R)-2,3-Dihydroxy-3-methylbutanoate <=> 3-Methyl-2-oxobutanoic acid + H2O (R04441, EC 4.2.1.9). Catalysed by dihydroxy-acid dehydratase: GK1969, ilvD (GK2046).
5) 3-Methyl-2-oxobutanoic acid <=> L-Valine. L-Valine + 2-Oxoglutarate <=> 3-Methyl-2-oxobutanoic acid + L-Glutamate (R01214, EC 2.6.1.42). Catalysed by branched-chain amino acid aminotransferase: GK2662.
6) New starting compound: 2-Oxobutanoate => (S)-2-Aceto-2-hydroxybutanoate. Pyruvate + 2-Oxobutanoate <=> (S)-2-Aceto-2-hydroxybutanoate + CO2 (R08648, EC 2.2.1.6). Catalysed by acetolactate synthase I/II/III large subunit: GK0373, GK2661; acetolactate synthase I/III small subunit: GK2660.
7) (S)-2-Aceto-2-hydroxybutanoate <=> (R)-3-Hydroxy-3-methyl-2-oxopentanoate (R05069, EC 1.1.1.86). Catalysed by ketol-acid reductoisomerase: GK2659.
8) (R)-3-Hydroxy-3-methyl-2-oxopentanoate => (R)-2,3-Dihydroxy-3-methylpentanoate. (R)-2,3-Dihydroxy-3-methylpentanoate + NADP+ <=> (R)-3-Hydroxy-3-methyl-2-oxopentanoate + NADPH + H+ (R05068, EC 1.1.1.86). Catalysed by ketol-acid reductoisomerase: GK2659.
9) (R)-2,3-Dihydroxy-3-methylpentanoate => (S)-3-Methyl-2-oxopentanoic acid. (R)-2,3-Dihydroxy-3-methylpentanoate <=> (S)-3-Methyl-2-oxopentanoic acid + H2O (R05070, EC 4.2.1.9). Catalysed by dihydroxy-acid dehydratase: GK1969, ilvD.
10) (S)-3-Methyl-2-oxopentanoic acid <=> L-Isoleucine. L-Isoleucine + 2-Oxoglutarate <=> (S)-3-Methyl-2-oxopentanoic acid + L-Glutamate (R02199, EC 2.6.1.42). Catalysed by branched-chain amino acid aminotransferase: GK2662.

## Lysine biosynthesis, acetyl-DAP pathway, aspartate => lysine (module M00525, complete in this genome)
1) L-Aspartate => 4-Phospho-L-aspartate. ATP + L-Aspartate <=> ADP + 4-Phospho-L-aspartate (R00480, EC 2.7.2.4). Catalysed by aspartate kinase: dapG (GK1276), GK3195.
2) 4-Phospho-L-aspartate => L-Aspartate 4-semialdehyde. L-Aspartate 4-semialdehyde + Orthophosphate + NADP+ <=> 4-Phospho-L-aspartate + NADPH + H+ (R02291, EC 1.2.1.11). Catalysed by aspartate-semialdehyde dehydrogenase: GK1275.
3) L-Aspartate 4-semialdehyde => (2S,4S)-4-Hydroxy-2,3,4,5-tetrahydrodipicolinate. L-Aspartate 4-semialdehyde + Pyruvate <=> (2S,4S)-4-Hydroxy-2,3,4,5-tetrahydrodipicolinate + H2O (R10147, EC 4.3.3.7). Catalysed by 4-hydroxy-tetrahydrodipicolinate synthase: dapA (GK1277), GK3032.
4) (2S,4S)-4-Hydroxy-2,3,4,5-tetrahydrodipicolinate => 2,3,4,5-Tetrahydrodipicolinate. 2,3,4,5-Tetrahydrodipicolinate + NAD+ + H2O <=> (2S,4S)-4-Hydroxy-2,3,4,5-tetrahydrodipicolinate + NADH + H+ (R04198, EC 1.17.1.8). Catalysed by 4-hydroxy-tetrahydrodipicolinate reductase: GK2185. Alternatively: 2,3,4,5-Tetrahydrodipicolinate + NADP+ + H2O <=> (2S,4S)-4-Hydroxy-2,3,4,5-tetrahydrodipicolinate + NADPH + H+ (R04199, EC 1.17.1.8). Catalysed by 4-hydroxy-tetrahydrodipicolinate reductase: GK2185.
5) 2,3,4,5-Tetrahydrodipicolinate => N-Acetyl-L-2-amino-6-oxopimelate. 2,3,4,5-Tetrahydrodipicolinate + Acetyl-CoA + H2O <=> N-Acetyl-L-2-amino-6-oxopimelate + CoA (R04364, EC 2.3.1.89). Catalysed by tetrahydrodipicolinate N-acetyltransferase: GK1049.
6) N-Acetyl-L-2-amino-6-oxopimelate => N6-Acetyl-LL-2,6-diaminoheptanedioate. N6-Acetyl-LL-2,6-diaminoheptanedioate + 2-Oxoglutarate <=> N-Acetyl-L-2-amino-6-oxopimelate + L-Glutamate (R04467, EC 2.6.1.-). Catalysed by aminotransferase: GK1035.
7) N6-Acetyl-LL-2,6-diaminoheptanedioate => LL-2,6-Diaminoheptanedioate. N6-Acetyl-LL-2,6-diaminoheptanedioate + H2O <=> Acetate + LL-2,6-Diaminoheptanedioate (R02733, EC 3.5.1.47). Catalysed by N-acetyldiaminopimelate deacetylase: GK1050.
8) LL-2,6-Diaminoheptanedioate <=> meso-2,6-Diaminoheptanedioate (R02735, EC 5.1.1.7). Catalysed by diaminopimelate epimerase: GK2957.
9) meso-2,6-Diaminoheptanedioate => L-Lysine. meso-2,6-Diaminoheptanedioate <=> L-Lysine + CO2 (R00451, EC 4.1.1.20). Catalysed by diaminopimelate decarboxylase: GK2300.

## Methionine biosynthesis, aspartate => homoserine => methionine (module M00017, complete in this genome)
1) L-Aspartate => 4-Phospho-L-aspartate. Reaction R00480 (dapG, GK3195), as in step 1 of module M00525.
2) 4-Phospho-L-aspartate => L-Aspartate 4-semialdehyde. Reaction R02291 (GK1275), as in step 2 of module M00525.
3) L-Aspartate 4-semialdehyde => L-Homoserine. L-Homoserine + NAD+ <=> L-Aspartate 4-semialdehyde + NADH + H+ (R01773, EC 1.1.1.3). Catalysed by homoserine dehydrogenase: GK2964. Alternatively: L-Homoserine + NADP+ <=> L-Aspartate 4-semialdehyde + NADPH + H+ (R01775, EC 1.1.1.3). Catalysed by homoserine dehydrogenase: GK2964.
4) L-Homoserine => O-Succinyl-L-homoserine. Succinyl-CoA + L-Homoserine <=> CoA + O-Succinyl-L-homoserine (R01777, EC 2.3.1.46). Catalysed by homoserine O-succinyltransferase/O-acetyltransferase: GK1787.
5) O-Succinyl-L-homoserine => L-Cystathionine. O-Succinyl-L-homoserine + L-Cysteine <=> L-Cystathionine + Succinate (R03260, EC 2.5.1.48). Catalysed by cystathionine gamma-synthase: GK0866.
6) From the product of step 3: L-Homoserine => O-Phospho-L-homoserine. ATP + L-Homoserine <=> ADP + O-Phospho-L-homoserine (R01771, EC 2.7.1.39). Catalysed by homoserine kinase: GK2962.
7) O-Phospho-L-homoserine => L-Cystathionine. Reaction R13363. No gene is listed for this step.
8) L-Cystathionine => L-Homocysteine. L-Cystathionine + H2O <=> L-Homocysteine + Ammonia + Pyruvate (R01286, EC 4.4.1.13). Catalysed by cysteine-S-conjugate beta-lyase: GK0867; cysteine-S-conjugate beta-lyase: GK2931.
9) L-Homocysteine => L-Methionine. 5-Methyltetrahydrofolate + L-Homocysteine <=> Tetrahydrofolate + L-Methionine (R00946, EC 2.1.1.13). Catalysed by 5-methyltetrahydrofolate--homocysteine methyltransferase: GK0716; methionine synthase / methylenetetrahydrofolate reductase (NADH): GK0717.

## Histidine biosynthesis, PRPP => histidine (module M00026, complete in this genome)
1) 5-Phospho-alpha-D-ribose 1-diphosphate => 1-(5-Phospho-D-ribosyl)-ATP. 1-(5-Phospho-D-ribosyl)-ATP + Diphosphate <=> ATP + 5-Phospho-alpha-D-ribose 1-diphosphate (R01071, EC 2.4.2.17). Catalysed by ATP phosphoribosyltransferase: GK3076; ATP phosphoribosyltransferase regulatory subunit: GK3077.
2) 1-(5-Phospho-D-ribosyl)-ATP => Phosphoribosyl-AMP. 1-(5-Phospho-D-ribosyl)-ATP + H2O <=> Phosphoribosyl-AMP + Diphosphate (R04035, EC 3.6.1.31). Catalysed by phosphoribosyl-AMP cyclohydrolase / phosphoribosyl-ATP pyrophosphohydrolase: GK3070.
3) Phosphoribosyl-AMP => 5-(5-Phospho-D-ribosylaminoformimino)-1-(5-phosphoribosyl)-imidazole-4-carboxamide. Phosphoribosyl-AMP + H2O <=> 5-(5-Phospho-D-ribosylaminoformimino)-1-(5-phosphoribosyl)-imidazole-4-carboxamide (R04037, EC 3.5.4.19). Catalysed by phosphoribosyl-AMP cyclohydrolase / phosphoribosyl-ATP pyrophosphohydrolase: GK3070.
4) 5-(5-Phospho-D-ribosylaminoformimino)-1-(5-phosphoribosyl)-imidazole-4-carboxamide <=> N-(5'-Phospho-D-1'-ribulosylformimino)-5-amino-1-(5''-phospho-D-ribosyl)-4-imidazolecarboxamide (R04640, EC 5.3.1.16). Catalysed by phosphoribosylformimino-5-aminoimidazole carboxamide ribotide isomerase: GK3072.
5) N-(5'-Phospho-D-1'-ribulosylformimino)-5-amino-1-(5''-phospho-D-ribosyl)-4-imidazolecarboxamide => D-erythro-1-(Imidazol-4-yl)glycerol 3-phosphate. N-(5'-Phospho-D-1'-ribulosylformimino)-5-amino-1-(5''-phospho-D-ribosyl)-4-imidazolecarboxamide + L-Glutamine <=> D-erythro-1-(Imidazol-4-yl)glycerol 3-phosphate + 1-(5'-Phosphoribosyl)-5-amino-4-imidazolecarboxamide + L-Glutamate (R04558, EC 4.3.2.10). Catalysed by imidazole glycerol-phosphate synthase subunit HisF: GK3071; imidazole glycerol-phosphate synthase subunit HisH: GK3073.
6) D-erythro-1-(Imidazol-4-yl)glycerol 3-phosphate => 3-(Imidazol-4-yl)-2-oxopropyl phosphate. D-erythro-1-(Imidazol-4-yl)glycerol 3-phosphate <=> 3-(Imidazol-4-yl)-2-oxopropyl phosphate + H2O (R03457, EC 4.2.1.19). Catalysed by imidazoleglycerol-phosphate dehydratase: GK3074.
7) 3-(Imidazol-4-yl)-2-oxopropyl phosphate => L-Histidinol phosphate. L-Histidinol phosphate + 2-Oxoglutarate <=> 3-(Imidazol-4-yl)-2-oxopropyl phosphate + L-Glutamate (R03243, EC 2.6.1.9). Catalysed by histidinol-phosphate aminotransferase: hisC (GK2198).
8) L-Histidinol phosphate => L-Histidinol. L-Histidinol phosphate + H2O <=> L-Histidinol + Orthophosphate (R03013, EC 3.1.3.15). Catalysed by histidinol-phosphatase (PHP family): GK2248, GK2799.
9) L-Histidinol => L-Histidinal. L-Histidinol + NAD+ <=> L-Histidinal + NADH + H+ (R03012, EC 1.1.1.23). Catalysed by histidinol dehydrogenase: GK3075.
10) L-Histidinal => L-Histidine. L-Histidinal + H2O + NAD+ <=> L-Histidine + NADH + H+ (R01163, EC 1.1.1.23). Catalysed by histidinol dehydrogenase: GK3075.

## Shikimate pathway, phosphoenolpyruvate + erythrose-4P => chorismate (module M00022, complete in this genome)
1) Phosphoenolpyruvate + D-Erythrose 4-phosphate => 2-Dehydro-3-deoxy-D-arabino-heptonate 7-phosphate. Phosphoenolpyruvate + D-Erythrose 4-phosphate + H2O <=> 2-Dehydro-3-deoxy-D-arabino-heptonate 7-phosphate + Orthophosphate (R01826, EC 2.5.1.54). Catalysed by 3-deoxy-7-phosphoheptulonate synthase / chorismate mutase: GK2811.
2) 2-Dehydro-3-deoxy-D-arabino-heptonate 7-phosphate => 3-Dehydroquinate. 2-Dehydro-3-deoxy-D-arabino-heptonate 7-phosphate <=> 3-Dehydroquinate + Orthophosphate (R03083, EC 4.2.3.4). Catalysed by 3-dehydroquinate synthase: GK2206.
3) 3-Dehydroquinate => 3-Dehydroshikimate. 3-Dehydroquinate <=> 3-Dehydroshikimate + H2O (R03084, EC 4.2.1.10). Catalysed by 3-dehydroquinate dehydratase I: GK2057.
4) 3-Dehydroshikimate => Shikimate. Shikimate + NADP+ <=> 3-Dehydroshikimate + NADPH + H+ (R02413, EC 1.1.1.25). Catalysed by shikimate dehydrogenase: GK2524.
5) Shikimate => Shikimate 3-phosphate. ATP + Shikimate <=> ADP + Shikimate 3-phosphate (R02412, EC 2.7.1.71). Catalysed by shikimate kinase: aroI (GK2056).
6) Shikimate 3-phosphate => 5-O-(1-Carboxyvinyl)-3-phosphoshikimate. Phosphoenolpyruvate + Shikimate 3-phosphate <=> Orthophosphate + 5-O-(1-Carboxyvinyl)-3-phosphoshikimate (R03460, EC 2.5.1.19). Catalysed by 3-phosphoshikimate 1-carboxyvinyltransferase: GK2196.
7) 5-O-(1-Carboxyvinyl)-3-phosphoshikimate => Chorismate. 5-O-(1-Carboxyvinyl)-3-phosphoshikimate <=> Chorismate + Orthophosphate (R01714, EC 4.2.3.5). Catalysed by chorismate synthase: aroF (GK2207).

## Glycolysis, core module involving three-carbon compounds (module M00002, complete in this genome)
1) Glycerone phosphate <=> D-Glyceraldehyde 3-phosphate. D-Glyceraldehyde 3-phosphate <=> Glycerone phosphate (R01015, EC 5.3.1.1). Catalysed by triosephosphate isomerase (TIM): tpi (GK3056).
2) D-Glyceraldehyde 3-phosphate <=> 3-Phospho-D-glyceroyl phosphate. D-Glyceraldehyde 3-phosphate + Orthophosphate + NAD+ <=> 3-Phospho-D-glyceroyl phosphate + NADH + H+ (R01061, EC 1.2.1.12, 1.2.1.59). Catalysed by glyceraldehyde 3-phosphate dehydrogenase (phosphorylating): GK3058; glyceraldehyde-3-phosphate dehydrogenase (NAD(P)+) (phosphorylating): GK2726. Alternatively: D-Glyceraldehyde 3-phosphate + Orthophosphate + NADP+ <=> 3-Phospho-D-glyceroyl phosphate + NADPH + H+ (R01063, EC 1.2.1.59). Catalysed by glyceraldehyde-3-phosphate dehydrogenase (NAD(P)+) (phosphorylating): GK2726.
3) 3-Phospho-D-glyceroyl phosphate <=> 3-Phospho-D-glycerate. ATP + 3-Phospho-D-glycerate <=> ADP + 3-Phospho-D-glyceroyl phosphate (R01512, EC 2.7.2.3). Catalysed by phosphoglycerate kinase: pgk (GK3057).
4) 3-Phospho-D-glycerate <=> 2-Phospho-D-glycerate. 2-Phospho-D-glycerate <=> 3-Phospho-D-glycerate (R01518, EC 5.4.2.12). Catalysed by 2,3-bisphosphoglycerate-independent phosphoglycerate mutase: GK3055.
5) 2-Phospho-D-glycerate <=> Phosphoenolpyruvate. 2-Phospho-D-glycerate <=> Phosphoenolpyruvate + H2O (R00658, EC 4.2.1.11). Catalysed by enolase 1/2/3: eno (GK3054).
6) Phosphoenolpyruvate => Pyruvate. ATP + Pyruvate <=> ADP + Phosphoenolpyruvate (R00200, EC 2.7.1.40). Catalysed by pyruvate kinase: GK2739, GK3019.

## Cysteine biosynthesis, methionine => cysteine (module M00609, complete in this genome)
1) L-Methionine => S-Adenosyl-L-methionine. Orthophosphate + Diphosphate + S-Adenosyl-L-methionine <=> ATP + L-Methionine + H2O (R00177, EC 2.5.1.6). Catalysed by S-adenosylmethionine synthetase: GK2849.
2) S-Adenosyl-L-methionine <=> S-Adenosyl-L-homocysteine (R10404, EC 2.1.1.-). Catalysed by putative AdoMet-dependent methyltransferase: GK2543.
3) S-Adenosyl-L-homocysteine => S-Ribosyl-L-homocysteine. S-Adenosyl-L-homocysteine + H2O <=> S-Ribosyl-L-homocysteine + Adenine (R00194, EC 3.2.2.9). Catalysed by adenosylhomocysteine nucleosidase: GK2542.
4) S-Ribosyl-L-homocysteine => L-Homocysteine. S-Ribosyl-L-homocysteine <=> (S)-4,5-Dihydroxypentane-2,3-dione + L-Homocysteine (R01291, EC 4.4.1.21). Catalysed by S-ribosylhomocysteine lyase: GK2863.
5) L-Homocysteine => L-Cystathionine. O-Acetyl-L-serine + L-Homocysteine <=> L-Cystathionine + Acetate (R10305, EC 2.5.1.134). Catalysed by cystathionine beta-synthase (O-acetyl-L-serine): GK2541.
6) L-Cystathionine => L-Cysteine. L-Cystathionine + H2O <=> L-Cysteine + Ammonia + 2-Oxobutanoate (R01001, EC 4.4.1.1). Catalysed by cystathionine gamma-lyase / homocysteine desulfhydrase: GK2540.

## Ornithine biosynthesis, glutamate => ornithine (module M00028, complete in this genome)
1) L-Glutamate => N-Acetyl-L-glutamate. Acetyl-CoA + L-Glutamate <=> CoA + N-Acetyl-L-glutamate (R00259, EC 2.3.1.1). Catalysed by amino-acid N-acetyltransferase: GK3284; glutamate N-acetyltransferase / amino-acid N-acetyltransferase: GK0791.
2) N-Acetyl-L-glutamate => N-Acetyl-L-glutamate 5-phosphate. ATP + N-Acetyl-L-glutamate <=> ADP + N-Acetyl-L-glutamate 5-phosphate (R02649, EC 2.7.2.8). Catalysed by acetylglutamate kinase: GK0792.
3) N-Acetyl-L-glutamate 5-phosphate => N-Acetyl-L-glutamate 5-semialdehyde. N-Acetyl-L-glutamate 5-semialdehyde + Orthophosphate + NADP+ <=> N-Acetyl-L-glutamate 5-phosphate + NADPH + H+ (R03443, EC 1.2.1.38). Catalysed by N-acetyl-gamma-glutamyl-phosphate reductase: GK0790.
4) N-Acetyl-L-glutamate 5-semialdehyde => N-Acetylornithine. N-Acetylornithine + 2-Oxoglutarate <=> N-Acetyl-L-glutamate 5-semialdehyde + L-Glutamate (R02283, EC 2.6.1.11). Catalysed by acetylornithine/N-succinyldiaminopimelate aminotransferase: GK0793.
5) N-Acetylornithine => L-Ornithine. N-Acetylornithine + L-Glutamate <=> L-Ornithine + N-Acetyl-L-glutamate (R02282, EC 2.3.1.35). Catalysed by glutamate N-acetyltransferase / amino-acid N-acetyltransferase: GK0791.

## Pentose phosphate pathway, non-oxidative phase, fructose-6P => ribose-5P (module M00007, complete in this genome)
1) D-Fructose 6-phosphate + D-Glyceraldehyde 3-phosphate <=> D-Erythrose 4-phosphate + D-Xylulose 5-phosphate (R01067, EC 2.2.1.1). Catalysed by transketolase: tkt (GK1332).
2) D-Erythrose 4-phosphate + D-Fructose 6-phosphate <=> Sedoheptulose 7-phosphate + D-Glyceraldehyde 3-phosphate. Sedoheptulose 7-phosphate + D-Glyceraldehyde 3-phosphate <=> D-Erythrose 4-phosphate + D-Fructose 6-phosphate (R08575, EC 2.2.1.2). Catalysed by transaldolase: GK3385.
3) Sedoheptulose 7-phosphate + D-Glyceraldehyde 3-phosphate <=> D-Ribose 5-phosphate + D-Xylulose 5-phosphate (R01641, EC 2.2.1.1). Catalysed by transketolase: tkt.
4) D-Xylulose 5-phosphate <=> D-Ribulose 5-phosphate. D-Ribulose 5-phosphate <=> D-Xylulose 5-phosphate (R01529, EC 5.1.3.1). Catalysed by ribulose-phosphate 3-epimerase: GK1178.
5) D-Ribulose 5-phosphate <=> D-Ribose 5-phosphate. D-Ribose 5-phosphate <=> D-Ribulose 5-phosphate (R01056, EC 5.3.1.6). Catalysed by ribose 5-phosphate isomerase B: GK3371.

## Citrate cycle, first carbon oxidation, oxaloacetate => 2-oxoglutarate (module M00010, complete in this genome)
1) Oxaloacetate + Acetyl-CoA => Citrate. Citrate + CoA <=> Acetyl-CoA + H2O + Oxaloacetate (R00351, EC 2.3.3.5). Catalysed by 2-methylcitrate synthase: GK2736.
2) Citrate => Isocitrate. Citrate <=> cis-Aconitate + H2O (R01325, EC 4.2.1.3). Catalysed by aconitate hydratase A / 2-methylisocitrate dehydratase: citB (GK1347). Then: Isocitrate <=> cis-Aconitate + H2O (R01900, EC 4.2.1.3). Catalysed by aconitate hydratase A / 2-methylisocitrate dehydratase: citB. Alternatively: Citrate <=> Isocitrate (R01324, EC 4.2.1.3). Catalysed by aconitate hydratase A / 2-methylisocitrate dehydratase: citB.
3) Isocitrate => 2-Oxoglutarate. Isocitrate + NADP+ <=> Oxalosuccinate + NADPH + H+ (R01899, EC 1.1.1.42). Catalysed by isocitrate dehydrogenase: GK2735. Then: Oxalosuccinate <=> 2-Oxoglutarate + CO2 (R00268, EC 1.1.1.42). Catalysed by isocitrate dehydrogenase: GK2735. Alternatively: Isocitrate + NADP+ <=> 2-Oxoglutarate + CO2 + NADPH + H+ (R00267, EC 1.1.1.42). Catalysed by isocitrate dehydrogenase: GK2735.

## Proline biosynthesis, glutamate => proline (module M00015, complete in this genome)
1) L-Glutamate => L-Glutamyl 5-phosphate. ATP + L-Glutamate <=> ADP + L-Glutamyl 5-phosphate (R00239, EC 2.7.2.11). Catalysed by glutamate 5-kinase: proB (GK2048).
2) L-Glutamyl 5-phosphate => L-Glutamate 5-semialdehyde. L-Glutamate 5-semialdehyde + Orthophosphate + NADP+ <=> L-Glutamyl 5-phosphate + NADPH + H+ (R03313, EC 1.2.1.41). Catalysed by glutamate-5-semialdehyde dehydrogenase: GK2049.
3) L-Glutamate 5-semialdehyde => (S)-1-Pyrroline-5-carboxylate. L-Glutamate 5-semialdehyde <=> (S)-1-Pyrroline-5-carboxylate + H2O (R03314). Non-enzymatic.
4) (S)-1-Pyrroline-5-carboxylate => L-Proline. L-Proline + NADP+ <=> (S)-1-Pyrroline-5-carboxylate + NADPH + H+ (R01251, EC 1.5.1.2). Catalysed by pyrroline-5-carboxylate reductase: GK2331.

## Arginine biosynthesis, ornithine => arginine (module M00844, complete in this genome)
1) Carbamoyl phosphate + L-Ornithine => L-Citrulline. Carbamoyl phosphate + L-Ornithine <=> Orthophosphate + L-Citrulline (R01398, EC 2.1.3.3). Catalysed by ornithine carbamoyltransferase: GK0796.
2) L-Citrulline + L-Aspartate => N-(L-Arginino)succinate. ATP + L-Citrulline + L-Aspartate <=> AMP + Diphosphate + N-(L-Arginino)succinate (R01954, EC 6.3.4.5). Catalysed by argininosuccinate synthase: argG (GK2757).
3) N-(L-Arginino)succinate => L-Arginine + Fumarate. N-(L-Arginino)succinate <=> Fumarate + L-Arginine (R01086, EC 4.3.2.1). Catalysed by argininosuccinate lyase: GK2756.

## Cysteine biosynthesis, serine => cysteine (module M00021, complete in this genome)
1) L-Serine => O-Acetyl-L-serine. L-Serine + Acetyl-CoA <=> O-Acetyl-L-serine + CoA (R00586, EC 2.3.1.30). Catalysed by serine O-acetyltransferase: GK0084, GK3309.
2) O-Acetyl-L-serine + Hydrogen sulfide => L-Cysteine. O-Acetyl-L-serine + Hydrogen sulfide <=> L-Cysteine + Acetate (R00897, EC 2.5.1.47). Catalysed by cysteine synthase: GK0065, GK1525.

## Lysine biosynthesis, succinyl-DAP pathway, aspartate => lysine (module M00016, partly present)
1) L-Aspartate => 4-Phospho-L-aspartate. Reaction R00480 (dapG, GK3195), as in step 1 of module M00525.
2) 4-Phospho-L-aspartate => L-Aspartate 4-semialdehyde. Reaction R02291 (GK1275), as in step 2 of module M00525.
3) L-Aspartate 4-semialdehyde => (2S,4S)-4-Hydroxy-2,3,4,5-tetrahydrodipicolinate. Reaction R10147 (dapA, GK3032), as in step 3 of module M00525.
4) (2S,4S)-4-Hydroxy-2,3,4,5-tetrahydrodipicolinate => 2,3,4,5-Tetrahydrodipicolinate. Reaction R04198 (GK2185), as in step 4 of module M00525. Alternatively: Reaction R04199 (GK2185), as in step 4 of module M00525.
5) 2,3,4,5-Tetrahydrodipicolinate => N-Succinyl-2-L-amino-6-oxoheptanedioate. Reaction R04365. No gene is listed for this step.
6) N-Succinyl-2-L-amino-6-oxoheptanedioate => N-Succinyl-LL-2,6-diaminoheptanedioate. N-Succinyl-LL-2,6-diaminoheptanedioate + 2-Oxoglutarate <=> N-Succinyl-2-L-amino-6-oxoheptanedioate + L-Glutamate (R04475, EC 2.6.1.17). Catalysed by acetylornithine/N-succinyldiaminopimelate aminotransferase: GK0793.
7) N-Succinyl-LL-2,6-diaminoheptanedioate => LL-2,6-Diaminoheptanedioate. N-Succinyl-LL-2,6-diaminoheptanedioate + H2O <=> Succinate + LL-2,6-Diaminoheptanedioate (R02734, EC 3.5.1.18). Catalysed by succinyl-diaminopimelate desuccinylase: GK2831.
8) LL-2,6-Diaminoheptanedioate => meso-2,6-Diaminoheptanedioate. Reaction R02735 (GK2957), as in step 8 of module M00525.
9) meso-2,6-Diaminoheptanedioate => L-Lysine. Reaction R00451 (GK2300), as in step 9 of module M00525.

## Tryptophan biosynthesis, chorismate => tryptophan (module M00023, partly present)
1) Chorismate => Anthranilate. Chorismate + Ammonia <=> Anthranilate + Pyruvate + H2O (R00985, EC 4.1.3.27). Catalysed by anthranilate synthase component I: trpE (GK2204). Alternatively: Chorismate + L-Glutamine <=> Anthranilate + Pyruvate + L-Glutamate (R00986, EC 4.1.3.27). Catalysed by anthranilate synthase component I: trpE.
2) Anthranilate => N-(5-Phospho-D-ribosyl)anthranilate. N-(5-Phospho-D-ribosyl)anthranilate + Diphosphate <=> Anthranilate + 5-Phospho-alpha-D-ribose 1-diphosphate (R01073, EC 2.4.2.18). Catalysed by anthranilate phosphoribosyltransferase: trpD (GK2203).
3) N-(5-Phospho-D-ribosyl)anthranilate <=> 1-(2-Carboxyphenylamino)-1-deoxy-D-ribulose 5-phosphate (R03509, EC 5.3.1.24). Catalysed by phosphoribosylanthranilate isomerase: trpF (GK2201).
4) 1-(2-Carboxyphenylamino)-1-deoxy-D-ribulose 5-phosphate => Indoleglycerol phosphate. 1-(2-Carboxyphenylamino)-1-deoxy-D-ribulose 5-phosphate <=> Indoleglycerol phosphate + CO2 + H2O (R03508, EC 4.1.1.48). Catalysed by indole-3-glycerol phosphate synthase: trpC (GK2202).
5) Indoleglycerol phosphate => L-Tryptophan. L-Serine + Indoleglycerol phosphate <=> L-Tryptophan + D-Glyceraldehyde 3-phosphate + H2O (R02722, EC 4.2.1.20). Catalysed by tryptophan synthase alpha chain: trpA (GK2199); tryptophan synthase beta chain: GK2102, trpB (GK2200).

## Phenylalanine biosynthesis, chorismate => phenylpyruvate => phenylalanine (module M00024, partly present)
1) Chorismate <=> Prephenate (R01715, EC 5.4.99.5). Catalysed by chorismate mutase: aroH (GK2205); chorismate mutase: GK2605; 3-deoxy-7-phosphoheptulonate synthase / chorismate mutase: GK2811.
2) Prephenate => Phenylpyruvate. Prephenate <=> Phenylpyruvate + H2O + CO2 (R01373, EC 4.2.1.51). Catalysed by prephenate dehydratase: GK2604.
3) Phenylpyruvate => L-Phenylalanine. L-Phenylalanine + 2-Oxoglutarate <=> Phenylpyruvate + L-Glutamate (R00694, EC 2.6.1.1, 2.6.1.9). Catalysed by aspartate aminotransferase: GK2172; histidinol-phosphate aminotransferase: hisC.

## Tyrosine biosynthesis, chorismate => HPP => tyrosine (module M00025, partly present)
1) Chorismate => Prephenate. Reaction R01715 (aroH, GK2605, GK2811), as in step 1 of module M00024.
2) Prephenate => 3-(4-Hydroxyphenyl)pyruvate. Prephenate + NAD+ <=> 3-(4-Hydroxyphenyl)pyruvate + CO2 + NADH + H+ (R01728, EC 1.3.1.12). Catalysed by prephenate dehydrogenase: tyrA (GK2197).
3) 3-(4-Hydroxyphenyl)pyruvate => L-Tyrosine. L-Tyrosine + 2-Oxoglutarate <=> 3-(4-Hydroxyphenyl)pyruvate + L-Glutamate (R00734, EC 2.6.1.1, 2.6.1.9). Catalysed by aspartate aminotransferase: GK2172; histidinol-phosphate aminotransferase: hisC.

## Isoleucine biosynthesis, pyruvate => 2-oxobutanoate (module M00535, partly present)
1) Pyruvate => (R)-2-Methylmalate. Reaction R07399. No gene is listed for this step.
2) (R)-2-Methylmalate => 2-Methylmaleate. (R)-2-Methylmalate <=> 2-Methylmaleate + H2O (R03896, EC 4.2.1.35). Catalysed by 3-isopropylmalate/(R)-2-methylmalate dehydratase large subunit: GK2656; 3-isopropylmalate/(R)-2-methylmalate dehydratase small subunit: GK2655.
3) 2-Methylmaleate => D-erythro-3-Methylmalate. 2-Methylmaleate + H2O <=> D-erythro-3-Methylmalate (R03898, EC 4.2.1.35). Catalysed by 3-isopropylmalate/(R)-2-methylmalate dehydratase large subunit: GK2656; 3-isopropylmalate/(R)-2-methylmalate dehydratase small subunit: GK2655.
4) D-erythro-3-Methylmalate => 2-Oxobutanoate. 2-Oxobutanoate + CO2 + NADH + H+ <=> D-erythro-3-Methylmalate + NAD+ (R00994, EC 1.1.1.85). Catalysed by 3-isopropylmalate dehydrogenase: GK2657.

## Serine biosynthesis, glycerate-3P => serine (module M00020, partly present)
1) 3-Phospho-D-glycerate <=> 3-Phosphonooxypyruvate. 3-Phospho-D-glycerate + NAD+ <=> 3-Phosphonooxypyruvate + NADH + H+ (R01513, EC 1.1.1.95). Catalysed by D-3-phosphoglycerate dehydrogenase / 2-oxoglutarate reductase: GK1954, GK2247.
2) 3-Phosphonooxypyruvate <=> O-Phospho-L-serine. O-Phospho-L-serine + 2-Oxoglutarate <=> 3-Phosphonooxypyruvate + L-Glutamate (R04173, EC 2.6.1.52). Catalysed by phosphoserine aminotransferase: GK0649.
3) O-Phospho-L-serine => L-Serine. Reaction R00582. No gene is listed for this step.

## Formaldehyde assimilation, ribulose monophosphate pathway (module M00345, partly present)
1) D-Ribulose 5-phosphate + Formaldehyde <=> D-arabino-Hex-3-ulose 6-phosphate. Reaction R05338. No gene is listed for this step.
2) D-arabino-Hex-3-ulose 6-phosphate <=> D-Fructose 6-phosphate. Reaction R05339. No gene is listed for this step.
3) D-Fructose 6-phosphate <=> D-Fructose 1,6-bisphosphate. ATP + D-Fructose 6-phosphate <=> ADP + D-Fructose 1,6-bisphosphate (R00756, EC 2.7.1.11). Catalysed by 6-phosphofructokinase 1: GK2740.
4) D-Fructose 1,6-bisphosphate <=> D-Glyceraldehyde 3-phosphate. D-Fructose 1,6-bisphosphate <=> Glycerone phosphate + D-Glyceraldehyde 3-phosphate (R01068, EC 4.1.2.13). Catalysed by fructose-bisphosphate aldolase, class II: fbaA (GK1886), GK3386.

## Further reactions
  2,3,4,5-Tetrahydrodipicolinate => LL-2,6-Diaminoheptanedioate. LL-2,6-Diaminoheptanedioate + 2-Oxoglutarate <=> 2,3,4,5-Tetrahydrodipicolinate + L-Glutamate + H2O (R07613, EC 2.6.1.83). Catalysed by LL-diaminopimelate aminotransferase: GK0372, GK1779.
  L-Threonine => 2-Oxobutanoate. L-Threonine <=> 2-Oxobutanoate + Ammonia (R00996, EC 4.3.1.19). Catalysed by threonine dehydratase: GK1591, GK1773.
  L-Arginine => L-Ornithine + Urea. L-Arginine + H2O <=> L-Ornithine + Urea (R00551, EC 3.5.3.1). Catalysed by arginase: GK0149.
  O-Phospho-L-homoserine => L-Threonine. O-Phospho-L-homoserine + H2O <=> L-Threonine + Orthophosphate (R01466, EC 4.2.3.1). Catalysed by threonine synthase: GK1761, GK2963.
  L-Arogenate => L-Phenylalanine. L-Arogenate <=> L-Phenylalanine + H2O + CO2 (R00691, EC 4.2.1.51). Catalysed by prephenate dehydratase: GK2604.
  D-Ribose 5-phosphate => 5-Phospho-alpha-D-ribose 1-diphosphate. ATP + D-Ribose 5-phosphate <=> AMP + 5-Phospho-alpha-D-ribose 1-diphosphate (R01049, EC 2.7.6.1). Catalysed by ribose-phosphate pyrophosphokinase: prs (GK0044).
  Pyruvate => Oxaloacetate. ATP + Pyruvate + HCO3- <=> ADP + Orthophosphate + Oxaloacetate (R00344, EC 6.4.1.1). Catalysed by pyruvate carboxylase: GK1079.
  3-Methyl-2-oxobutanoic acid => alpha-Isopropylmalate. alpha-Isopropylmalate + CoA <=> Acetyl-CoA + 3-Methyl-2-oxobutanoic acid + H2O (R01213, EC 2.3.3.13). Catalysed by 2-isopropylmalate synthase: GK2658.
  alpha-Isopropylmalate => (2R,3S)-3-Isopropylmalate. (2R,3S)-3-Isopropylmalate <=> alpha-Isopropylmalate (R10170, EC 4.2.1.33). Catalysed by 3-isopropylmalate/(R)-2-methylmalate dehydratase large subunit: GK2656; 3-isopropylmalate/(R)-2-methylmalate dehydratase small subunit: GK2655.
  (2R,3S)-3-Isopropylmalate => 4-Methyl-2-oxopentanoate. (2R,3S)-3-Isopropylmalate + NAD+ <=> 4-Methyl-2-oxopentanoate + CO2 + NADH + H+ (R10052, EC 1.1.1.85). Catalysed by 3-isopropylmalate dehydrogenase: GK2657.
  L-Aspartate <=> Oxaloacetate. L-Aspartate + 2-Oxoglutarate <=> Oxaloacetate + L-Glutamate (R00355, EC 2.6.1.1). Catalysed by aspartate aminotransferase: GK2172.
  L-Aspartate => L-Asparagine. ATP + L-Aspartate + L-Glutamine + H2O <=> AMP + Diphosphate + L-Asparagine + L-Glutamate (R00578, EC 6.3.5.4). Catalysed by asparagine synthase (glutamine-hydrolysing): GK0700, ansB (GK0906).
  L-Glutamate => L-Glutamine. ATP + L-Glutamate + Ammonia <=> ADP + Orthophosphate + L-Glutamine (R00253, EC 6.3.1.2). Catalysed by glutamine synthetase: glnA (GK1327), GK1637.
  L-Glutamine => L-Glutamate. 2 L-Glutamate + NADP+ <=> L-Glutamine + 2-Oxoglutarate + NADPH + H+ (R00114, EC 1.4.1.13). Catalysed by glutamate synthase (NADPH) large chain: GK1431; glutamate synthase (NADPH) small chain: GK1432.
  L-Threonine <=> Glycine. L-Threonine <=> Glycine + Acetaldehyde (R00751, EC 4.1.2.48). Catalysed by threonine aldolase: GK2764.
  Glycine <=> L-Serine. 5,10-Methylenetetrahydrofolate + Glycine + H2O <=> Tetrahydrofolate + L-Serine (R00945, EC 2.1.2.1). Catalysed by glycine hydroxymethyltransferase: GK3369.
  L-Serine => Pyruvate. L-Serine <=> Pyruvate + Ammonia (R00220, EC 4.3.1.17, 4.3.1.19). Catalysed by L-serine dehydratase: GK1184, GK1185; threonine dehydratase: GK1591, GK1773.
  (S)-1-Pyrroline-5-carboxylate => L-Proline. L-Proline + NAD+ <=> (S)-1-Pyrroline-5-carboxylate + NADH + H+ (R01248, EC 1.5.1.2). Catalysed by pyrroline-5-carboxylate reductase: GK2331.
  O-Phospho-L-serine => L-Cysteine. O-Phospho-L-serine + Hydrogen sulfide <=> L-Cysteine + Orthophosphate (R07274, EC 2.5.1.47). Catalysed by cysteine synthase: GK0065, GK1525.
  L-Histidinol => L-Histidine. L-Histidinol + 2 NAD+ + H2O <=> L-Histidine + 2 NADH + 2 H+ (R01158, EC 1.1.1.23). Catalysed by histidinol dehydrogenase: GK3075.
  L-Leucine <=> 4-Methyl-2-oxopentanoate. L-Leucine + 2-Oxoglutarate <=> 4-Methyl-2-oxopentanoate + L-Glutamate (R01090, EC 2.6.1.42). Catalysed by branched-chain amino acid aminotransferase: GK2662.

## Modules complete in this genome
  Lysine biosynthesis, DAP aminotransferase pathway, aspartate => lysine (M00527)
  Valine/isoleucine biosynthesis, pyruvate => valine / 2-oxobutanoate => isoleucine (M00019)
  Cysteine biosynthesis, serine => cysteine (M00021)
  Shikimate pathway, phosphoenolpyruvate + erythrose-4P => chorismate (M00022)
  Histidine biosynthesis, PRPP => histidine (M00026)
  Ornithine biosynthesis, glutamate => ornithine (M00028)
  Citrate cycle, first carbon oxidation, oxaloacetate => 2-oxoglutarate (M00010)
  Glycolysis, core module involving three-carbon compounds (M00002)
  PRPP biosynthesis, ribose-5P => PRPP (M00005)
  Lysine biosynthesis, acetyl-DAP pathway, aspartate => lysine (M00525)
  Pentose phosphate pathway, non-oxidative phase, fructose-6P => ribose-5P (M00007)
  Proline biosynthesis, glutamate => proline (M00015)
  Methionine biosynthesis, aspartate => homoserine => methionine (M00017)
  Threonine biosynthesis, aspartate => homoserine => threonine (M00018)
  Isoleucine biosynthesis, threonine => 2-oxobutanoate => isoleucine (M00570)
  Leucine biosynthesis, 2-oxoisovalerate => 2-oxoisocaproate (M00432)
  Cysteine biosynthesis, methionine => cysteine (M00609)
  Arginine biosynthesis, ornithine => arginine (M00844)
